Cardiolipin Biosynthesis CL(16:0/18:1(11Z)/18:1(9Z)/18:1(9Z)) (SMP0077374, PW078390)

Organism: Bos taurus
Category: Metabolite Pathway / Metabolic
Propagated by homology from SMP0027177

Summary:
Cardiolipin (CL) is an important component of the inner mitochondrial membrane where it constitutes about 20% of the total lipid composition. It is essential for the optimal function of numerous enzymes that are involved in mitochondrial energy metabolism. (Wikipedia) Cardiolipin biosynthesis occurs mainly in the mitochondria, but there also exists an alternative synthesis route for CDP-diacylglycerol that takes place in the endoplasmic reticulum. This second route may supplement this pathway. All membrane-localized enzymes are coloured dark green in the image. First, dihydroxyacetone phosphate (or glycerone phosphate) from glycolysis is used by the cytosolic enzyme glycerol-3-phosphate dehydrogenase [NAD(+)] to synthesize sn-glycerol 3-phosphate. Second, the mitochondrial outer membrane enzyme glycerol-3-phosphate acyltransferase esterifies an acyl-group to the sn-1 position of sn-glycerol 3-phosphate to form 1-acyl-sn-glycerol 3-phosphate (lysophosphatidic acid or LPA). Third, the enzyme 1-acyl-sn-glycerol-3-phosphate acyltransferase converts LPA into phosphatidic acid (PA or 1,2-diacyl-sn-glycerol 3-phosphate) by esterifying an acyl-group to the sn-2 position of the glycerol backbone. PA is then transferred to the inner mitochondrial membrane to continue cardiolipin synthesis. Fourth, magnesium-dependent phosphatidate cytidylyltransferase catalyzes the conversion of PA into CDP-diacylglycerol. Fifth, CDP-diacylglycerol--glycerol-3-phosphate 3-phosphatidyltransferase synthesizes phosphatidylglycerophosphate (PGP). Sixth, phosphatidylglycerophosphatase and protein-tyrosine phosphatase dephosphorylates PGP to form phosphatidylglycerol (PG). Last, cardiolipin synthase catalyzes the synthesis of cardiolipin by transferring a phosphatidyl group from a second CDP-diacylglycerol to PG. It requires a divalent metal cation cofactor.

Proteins:
Glycerol-3-phosphate dehydrogenase [NAD(+)], cytoplasmic (GPD1, Q5EA88); Phosphatidate cytidylyltransferase 2 (CDS2, A0JNC1); Dihydroxyacetone phosphate acyltransferase (GNPAT, A4IF87); CDP-diacylglycerol--glycerol-3-phosphate 3-phosphatidyltransferase, mitochondrial (PGS1, Q2KJ28); CRLS1 protein (CRLS1, A5PJS7); Protein tyrosine phosphatase, mitochondrial 1 (PTPMT1, Q2NKZ7); 1-acyl-sn-glycerol-3-phosphate acyltransferase delta (AGPAT4, Q5E9R2)

Metabolites:
CDP-DG(16:0/18:1(11Z)); CDP-DG(18:1(9Z)/18:1(9Z)); CL(16:0/18:1(11Z)/18:1(9Z)/18:1(9Z)); Coenzyme A; Cytidine monophosphate; Cytidine triphosphate; Dihydroxyacetone phosphate; Glycerol 3-phosphate; Hydrogen Ion; LPA(16:0/0:0); NAD; NADH; PA(16:0/18:1(11Z)); PG(16:0/18:1(11Z)); PGP(16:0/18:1(11Z)); Palmityl-CoA; Phosphate; Pyrophosphate; Water; cis-Vaccenoyl-CoA

Steps:
1. NADH + Dihydroxyacetone phosphate + Hydrogen Ion => NAD + Glycerol 3-phosphate; enzyme: Glycerol-3-phosphate dehydrogenase [NAD(+)], cytoplasmic (GPD1)
2. Palmityl-CoA + Glycerol 3-phosphate => Coenzyme A + LPA(16:0/0:0); enzyme: Dihydroxyacetone phosphate acyltransferase (GNPAT)
3. LPA(16:0/0:0) + cis-Vaccenoyl-CoA => Coenzyme A + PA(16:0/18:1(11Z)); enzyme: 1-acyl-sn-glycerol-3-phosphate acyltransferase delta (AGPAT4)
4. Transport: PA(16:0/18:1(11Z)) [Mitochondrial Outer Membrane] => PA(16:0/18:1(11Z)) [Mitochondrial Inner Membrane]
5. Cytidine triphosphate + PA(16:0/18:1(11Z)) => CDP-DG(16:0/18:1(11Z)) + Pyrophosphate; enzyme: Phosphatidate cytidylyltransferase 2 (CDS2); EC 2.7.7.41
6. CDP-DG(16:0/18:1(11Z)) + Glycerol 3-phosphate => Cytidine monophosphate + PGP(16:0/18:1(11Z)); enzyme: CDP-diacylglycerol--glycerol-3-phosphate 3-phosphatidyltransferase, mitochondrial (PGS1); EC 2.7.8.5
7. Water + PGP(16:0/18:1(11Z)) => PG(16:0/18:1(11Z)) + Phosphate; enzyme: Protein tyrosine phosphatase, mitochondrial 1 (PTPMT1)
8. CDP-DG(18:1(9Z)/18:1(9Z)) + PG(16:0/18:1(11Z)) => Cytidine monophosphate + CL(16:0/18:1(11Z)/18:1(9Z)/18:1(9Z)); enzyme: CRLS1 protein (CRLS1)

Linked pathways:
Glycolysis via Dihydroxyacetone phosphate

References:
PMID 22409430, PMID 16305752, PMID 19393038